One subsystem of Path2Models BMID000000142648, a genome-scale metabolic model of Fibrobacter succinogenes (strain ATCC 19169 / S85): 14 reactions and 16 genes.
The model assigns no subsystems; reactions are grouped by the KEGG pathway of their KEGG reaction, so a group may be only a fragment of its pathway. Arrows are two-way because the pipeline did not curate directions.

1. oxalosuccinate carboxy-lyase (2-oxoglutarate-forming), EC 1.1.1.41, 1.1.1.42, 4.1.1.-
   H(+) + oxalatosuccinate(3-) <-> CO(2) + 2-oxoglutarate  (intracellular)
   Genes: FSU_1111

2. Isocitrate:NAD+ oxidoreductase (decarboxylating), EC 1.1.1.286, 1.1.1.41
   NAD(+) + isocitrate(3-) <-> NADH(2-) + CO(2) + 2-oxoglutarate  (intracellular)
   Genes: FSU_1111

3. GTP:oxaloacetate carboxy-lyase (adding GTP;phosphoenolpyruvate-forming), EC 4.1.1.32
   H(+) + oxaloacetate + GTP <-> CO(2) + GDP(2-) + phosphoenolpyruvate  (intracellular)
   Genes: FSU_0213

4. ITP:oxaloacetate carboxy-lyase (adding ITP; phosphoenolpyruvate-forming), EC 4.1.1.32, 4.1.1.49
   H(+) + CO(2) + phosphoenolpyruvate + IDP <-> ITP(3-) + oxaloacetate  (intracellular)
   Genes: FSU_0213

5. (S)-malate:NAD+ oxidoreductase, EC 1.1.1.299, 1.1.1.37, 1.1.1.38
   H(+) + NADH(2-) + oxaloacetate <-> NAD(+) + (S)-malate  (intracellular)
   Genes: FSU_3185

6. (S)-malate hydro-lyase (fumarate-forming), EC 4.2.1.2
   H2O + fumarate(2-) <-> (S)-malate  (intracellular)
   Genes: FSU_0807 or FSU_3231 or FSU_3233

7. Pyruvate:carbon-dioxide ligase (ADP-forming), EC 6.4.1.1
   pyruvate + ATP + bicarbonate <-> H(+) + oxaloacetate + ADP + phosphate  (intracellular)
   Genes: FSU_1289 or FSU_2086

8. ATP:oxaloacetate carboxy-lyase (transphosphorylating;phosphoenolpyruvate-forming), EC 4.1.1.49
   CO(2) + ADP + phosphoenolpyruvate <-> ATP + oxaloacetate  (intracellular)
   Genes: FSU_0213

9. pyruvate:thiamin diphosphate acetaldehydetransferase (decarboxylating), EC 1.2.4.1, 2.2.1.6, 4.1.1.1
   H(+) + H(+) + pyruvate + Thiamine diphosphate <-> CO(2) + 2-Hydroxyethyl-ThPP  (intracellular)
   Genes: FSU_3283 or FSU_3284

10. pyruvate:ferredoxin 2-oxidoreductase (CoA-acetylating), EC 1.2.7.-, 1.2.7.1
   H(+) + CO(2) + reduced ferredoxin + acetyl-CoA(4-) <-> CoA + oxidized ferredoxin + pyruvate  (intracellular)
   Genes: FSU_1495 or FSU_0139

11. Isocitrate:NADP+ oxidoreductase, EC 1.1.1.42
   H(+) + oxalatosuccinate(3-) + NADPH <-> NADP(+) + isocitrate(3-)  (intracellular)
   Genes: FSU_1111

12. isocitrate hydro-lyase (cis-aconitate-forming), EC 4.2.1.3
   H2O + cis-aconitate(3-) <-> isocitrate(3-)  (intracellular)
   Genes: FSU_0588

13. citrate hydro-lyase (cis-aconitate-forming), EC 4.2.1.3, 4.2.1.4
   H2O + cis-aconitate(3-) <-> citrate  (intracellular)
   Genes: FSU_0588

14. Succinate:ubiquinone oxidoreductase, EC 1.3.5.1
   succinate(2-) + Ubiquinone <-> Ubiquinol + fumarate(2-)  (intracellular)
   Genes: FSU_3060 or FSU_3061 or FSU_3062

Subsystem: Citrate cycle (TCA cycle)